AGORA2 Escherichia coli 8 0416: Purine catabolism
Organism: Escherichia coli 8 0416
16 reactions and 21 genes.

1. 5aizc decarboxylase, EC 4.1.1.21
   5-amino-1-(5-phospho-D-ribosyl)imidazole-4-carboxylate + H+ => 5-amino-1-(5-phospho-D-ribosyl)imidazole + CO2  (cytosol)
   Genes: (BF06_RS22490 and BF06_RS22495) or BF06_RS22495 or BF06_RS22490
   MetaNetX MNXR81638

2. 5-Hydroxyisourate amidohydrolase
   5-Hydroxyisourate + H2O <=> 5-Hydroxy-2-oxo-4-ureido-2,5-dihydro-1H-imidazole-5-carboxylate + H+  (cytosol)
   Genes: BF06_RS19455 or WP_000126564.1

3. Adenosine Deaminase, EC 3.5.4.4
   Adenosine + H2O + H+ => Inosine + Ammonium  (cytosol)
   Genes: WP_000567512.1 or BF06_RS16080
   Rhea 24411; KEGG R01560; MetaNetX MNXR95432

4. Purine-Nucleoside Phosphorylase (Inosine), EC 2.4.2.1, 2.4.2.15
   Inosine + phosphate <=> Hypoxanthine + alpha-D-Ribose 1-phosphate  (cytosol)
   Genes: BF06_RS01690 or WP_000224877.1
   Rhea 27649; KEGG R01863; MetaNetX MNXR103347

5. Purine-Nucleoside Phosphorylase (Deoxyinosine), EC 2.4.2.1, 2.4.2.4
   Deoxyinosine + phosphate <=> 2-Deoxy-D-ribose 1-phosphate + Hypoxanthine  (cytosol)
   Genes: BF06_RS01690 or WP_000224877.1
   Rhea 27753; KEGG R02748; MetaNetX MNXR103348

6. Purine-Nucleoside Phosphorylase (Deoxyadenosine), EC 2.4.2.1
   2-deoxyadenosine + phosphate <=> 2-Deoxy-D-ribose 1-phosphate + Adenine  (cytosol)
   Genes: BF06_RS01690 or WP_000224877.1
   Rhea 27745; KEGG R02557; MetaNetX MNXR103344

7. Purine-Nucleoside Phosphorylase (Deoxyguanosine), EC 2.4.2.1, 2.4.2.4
   Deoxyguanosine + phosphate <=> 2-Deoxy-D-ribose 1-phosphate + Guanine  (cytosol)
   Genes: BF06_RS01690 or WP_000224877.1
   Rhea 27741; KEGG R01969; MetaNetX MNXR103346

8. Guanine Deaminase, EC 3.5.4.3
   Guanine + H2O + H+ => Ammonium + Xanthine  (cytosol)
   Genes: (BF06_RS08900 or WP_000012247.1) or (WP_000567512.1 or BF06_RS16080)
   Rhea 14668; KEGG R01676; MetaNetX MNXR100464

9. Xanthine phosphoribosyltransferase, reversible, EC 2.4.2.22, 2.4.2.8
   Diphosphate + Xanthosine 5-phosphate <=> 5-Phospho-alpha-D-ribose 1-diphosphate + Xanthine  (cytosol)
   Genes: BF06_RS24630 or BF06_RS23950 or WP_001291990.1
   MetaNetX MNXR70076

10. Xanthine:NAD+ Oxidoreductase, EC 1.17.1.4
   H2O + NAD+ + Xanthine => H+ + NADH + Urate  (cytosol)
   Genes: BF06_RS23770 or (BF06_RS08980 and BF06_RS08970 and BF06_RS08975)
   MetaNetX MNXR5348

11. Purine-Nucleoside Phosphorylase (Guanosine), EC 2.4.2.1, 2.4.2.15
   Guanosine + phosphate <=> Guanine + alpha-D-Ribose 1-phosphate  (cytosol)
   Genes: BF06_RS01690 or WP_000224877.1
   Rhea 13236; KEGG R02147; MetaNetX MNXR103345

12. Purine nucleoside:orthophosphate ribosyltransferase
   Nebularine + phosphate <=> Purine + alpha-D-Ribose 1-phosphate  (cytosol)
   Genes: WP_000224877.1

13. adenosine hydrolase, EC 3.2.2.8
   Adenosine + H2O => Adenine + D-ribose  (cytosol)
   Genes: BF06_RS12575 or BF06_RS01465
   MetaNetX MNXR68287

14. 5-Nucleotidase (IMP), EC 3.1.3.5, 3.1.3.99
   H2O + IMP => Inosine + phosphate  (cytosol)
   Genes: BF06_RS22735
   Rhea 27721; KEGG R01126; MetaNetX MNXR102030

15. ureidoglycolate dehydrogenase, EC 1.1.1.154
   NAD+ + (-)-Ureidoglycolate => H+ + NADH + Oxalureate  (cytosol)
   Genes: BF06_RS22520 or BF06_RS22520
   MetaNetX MNXR5296

16. (S)-urdglyc[c]:nad[c]P+ oxidoreductase, EC 1.1.1.154
   NADP+ + (-)-Ureidoglycolate <=> H+ + NADPH + Oxalureate  (cytosol)
   Genes: BF06_RS22520 or BF06_RS22520
   MetaNetX MNXR6856